biotin-carboxyl carrier protein assembly in an organism or community that the file does not name
Subsystem of Cecum.out.p_ctg.gfa.seq.fa.len.circular.fa.009 (ParkinsonLab/ChickenGIT_modeling), a genome-scale metabolic model of an organism or community that the file does not name. It holds 3 reactions and 3 genes.

1. Acetyl-CoA carbon-dioxide ligase, EC 2.1.3.15
   Acetyl-CoA + carboxybiotin → Malonyl-CoA + BIOT  (cytosol)
   Genes: Cecum_out_p_ctg_gfa_seq_fa_len_circular__476929_476147 and Cecum_out_p_ctg_gfa_seq_fa_len_circular__477761_476952

2. biotin-carboxyl-carrier-protein:carbon-dioxide ligase (ADP-forming), EC 6.3.4.14
   ATP + H2CO3 + Holo-[carboxylase] → Phosphate + H+ + ADP + Carboxybiotin-carboxyl-carrier protein  (cytosol)
   Genes: Cecum_out_p_ctg_gfa_seq_fa_len_circular__479170_477821
   KEGG R04385; MetaNetX MNXR96330

3. Acetyl-CoA:carbon-dioxide ligase (ADP-forming), EC 2.1.3.15
   Acetyl-CoA + Carboxybiotin-carboxyl-carrier protein → Malonyl-CoA + Holo-[carboxylase]  (cytosol)
   Genes: Cecum_out_p_ctg_gfa_seq_fa_len_circular__476929_476147 and Cecum_out_p_ctg_gfa_seq_fa_len_circular__477761_476952
   KEGG R04386; MetaNetX MNXR95220